*Galactose metabolism in an organism or community that the file does not name
Subsystem of iIS312_Trypomastigote (SBRG/bigg_models_data), a genome-scale metabolic model of an organism or community that the file does not name. It holds 4 reactions and 5 genes.

reaction | equation | compartment | EC | gene rule | PMID
UTP-glucose-1-phosphate uridylyltransferase | D Glucose 1 phosphate + H+ + UTP <-> Diphosphate + UDPglucose | cytosol | - | TCDM_02411 | -
galactokinase | ATP C10H12N5O13P3 + D Galactose -> ADP C10H12N5O10P2 + alpha D Galactose 1 phosphate + H+ | glycosome | - | TCDM_00121 or TCDM_00228 | -
UDPglucose 4-epimerase | UDPglucose <-> UDPgalactose | glycosome | - | TCDM_01584 | -
UDPgalactopyranose mutase | UDPgalactose -> UDP D galacto 1 4 furanose | cytosol | 5.4.99.9 | TCDM_02308 | -